Generated by homology with MetaCyc database (JunGeng/Microbiota-D3): 3-hydroxypropanoate cycle
Organism: Bacteroides uniformis ATCC 8492
5 reactions and 7 genes.

1. carbonic anhydrase;carbonate dehydratase;beta-carbonic anhydrase, EC 4.2.1.1
   hydrogencarbonate + H+ ⇌ CO2 + H2O  (system)
   Genes: QWU49_RS07210
   Evidence: PMID 2433278
   Rhea 10751

2. malonic semialdehyde reductase;malonate semialdehyde reductase;3-hydroxypropionate:NADP+ oxidoreductase, EC 1.1.1.298
   3-oxopropanoate + NADPH + H+ → 3-hydroxypropanoate + NADP+  (system)
   Genes: QWU49_RS12215
   Rhea 26440; KEGG R09289

3. propionyl-CoA carboxylase;propionyl CoA carboxylase, EC 6.4.1.3
   ATP + hydrogencarbonate + propanoyl-CoA ⇌ ADP + (S)-methylmalonyl-CoA + H+ + phosphate  (system)
   Genes: QWU49_RS11050 or QWU49_RS13675
   Rhea 23723; KEGG R01859

4. methylmalonyl-CoA epimerase;DL-methylmalonyl-CoA racemase;methylmalonyl CoA epimerase, EC 5.1.99.1
   (R)-methylmalonyl-CoA ⇌ (S)-methylmalonyl-CoA  (system)
   Genes: mce
   Rhea 20556; KEGG R02765

5. methylmalonyl-CoA mutase, EC 5.4.99.2
   (R)-methylmalonyl-CoA ⇌ succinyl-CoA  (system)
   Genes: mutA or scpA
   Rhea 22891; KEGG R00833

Genes: QWU49_RS07210, QWU49_RS12215, QWU49_RS11050, QWU49_RS13675, mutA, scpA, mce